A KEGG organism pathway
Organism: Bacillus velezensis FZB42 (Prokaryotes > Bacteria > Bacilli > Bacillus)
Derived from the reference map by orthology, which does not show that the pathway is active here.

[Reactions]
* L-Methionine => S-Adenosyl-L-methionine. Orthophosphate + Diphosphate + S-Adenosyl-L-methionine <=> ATP + L-Methionine + H2O (R00177, EC 2.5.1.6). Catalysed by S-adenosylmethionine synthetase: metK (RBAM_027570).
* 3-Dehydroshikimate => 3,5-Dehydroshikimate. 3-Dehydroshikimate + NADP+ <=> 3,5-Dehydroshikimate + NADPH + H+ (R12885, EC 1.1.1.25). Catalysed by shikimate dehydrogenase: RBAM_023960.

The pathway described above: Biosynthesis of various plant secondary metabolites - Bacillus velezensis FZB42
KEGG pathway bay00999
Class: Metabolism > Biosynthesis of other secondary metabolites
